Naphthalene degradation in Acinetobacter baumannii AB TG2022
Subsystem of AGORA2 Acinetobacter baumannii AB TG2022, a genome-scale metabolic model of Acinetobacter baumannii AB TG2022, version 2.01. It holds 4 reactions and 2 genes.

- 4-Hydroxymethylsalicylate + 2 H+ + NADH + O2 -> 4-Hydroxymethylcatechol + CO2 + H2O + NAD+ in the cytosol. salicylate,NADH:oxygen oxidoreductase (EC 1.14.13.1), encoded by B772_RS0100440. MetaNetX MNXR74932.
- 2 H+ + m-Cresotic acid + NADH + O2 -> 4-Methylcatechol + CO2 + H2O + NAD+ in the cytosol. salicylate,NADH:oxygen oxidoreductase (EC 1.14.13.1), encoded by B772_RS0100440. MetaNetX MNXR60327.
- Naphthyl-2-methyl-succinic acid + Succinyl-CoA <-> Naphthyl-2-methyl-succinyl-CoA + Succinate in the cytosol. Acetyl-CoA:acetoacetyl-CoA transferase, alpha subunit (EC 2.8.3.8) (EC 2.8.3.-), encoded by unknown gene and B772_RS0102570. MetaNetX MNXR74912.
- 3-Methylsalicylate + 2 H+ + NADH + O2 -> 3-Methylcatechol + CO2 + H2O + NAD+ in the cytosol. salicylate,NADH:oxygen oxidoreductase (EC 1.14.13.1), encoded by B772_RS0100440. MetaNetX MNXR60320.